One subsystem of EMBL GEMs Blautia producta ATCC 27340 DSM 2950, a genome-scale metabolic model of Blautia producta ATCC 27340 DSM 2950: 23 reactions and 32 genes.
The model file names no subsystems; reactions are grouped by the subsystem or pathway that their identifiers have in BiGG, VMH, KEGG or MetaCyc, so a group may be only a fragment of its pathway.

reaction | equation | compartment | EC | gene rule | PMID
3-deoxy-D-arabino-heptulosonate 7-phosphate synthetase | D-Erythrose 4-phosphate + H2O + Phosphoenolpyruvate → 2-Dehydro-3-deoxy-D-arabino-heptonate 7-phosphate + Phosphate | cytosol | 2.5.1.54 | GXM18_RS28055 or aroF | -
3-dehydroquinate synthase | 2-Dehydro-3-deoxy-D-arabino-heptonate 7-phosphate → 3-Dehydroquinate + Phosphate | cytosol | 4.2.3.4 | GXM18_RS22355 or aroB | -
3-dehydroquinate dehydratase, irreversible | 3-Dehydroquinate → 3-Dehydroshikimate + H2O | cytosol | 4.2.1.10 | eno or aroD | -
Shikimate dehydrogenase | 3-Dehydroshikimate + H+ + NADPH ⇌ NADP+ + Shikimate | cytosol | 1.1.1.282 | GXM18_RS26570 | -
Shikimate kinase | ATP + Shikimate → ADP + H+ + Shikimate 5-phosphate | cytosol | 2.7.1.71 | GXM18_RS22355 or GXM18_RS13925 | -
3-phosphoshikimate 1-carboxyvinyltransferase | Phosphoenolpyruvate + Shikimate 5-phosphate ⇌ 5-O-(1-Carboxyvinyl)-3-phosphoshikimate + Phosphate | cytosol | 2.5.1.19 | aroA | -
Chorismate synthase | 5-O-(1-Carboxyvinyl)-3-phosphoshikimate → Chorismate + Phosphate | cytosol | 4.2.3.5 | aroC | -
Anthranilate synthase | Chorismate + L-Glutamine → Anthranilate + L-Glutamate + H+ + Pyruvate | cytosol | 4.1.3.27 | GXM18_RS01720 or (GXM18_RS00180 and trpE) | -
Anthranilate phosphoribosyltransferase | Anthranilate + 5-Phospho-alpha-D-ribose 1-diphosphate → Diphosphate + N-(5-Phospho-D-ribosyl)anthranilate | cytosol | 2.4.2.18 | GXM18_RS01720 | -
Phosphoribosylanthranilate isomerase (irreversible) | N-(5-Phospho-D-ribosyl)anthranilate → 1-(2-Carboxyphenylamino)-1-deoxy-D-ribulose 5-phosphate | cytosol | 5.3.1.24 | GXM18_RS01730 | -
Indole-3-glycerol-phosphate synthase | 1-(2-Carboxyphenylamino)-1-deoxy-D-ribulose 5-phosphate + H+ → C'-(3-Indolyl)-glycerol 3-phosphate + CO2 + H2O | cytosol | 4.1.1.48 | trpC | -
Tryptophan synthase (indoleglycerol phosphate) | C'-(3-Indolyl)-glycerol 3-phosphate + L-Serine → Glyceraldehyde 3-phosphate + H2O + L-Tryptophan | cytosol | 4.2.1.20 | (GXM18_RS06620 and trpA) or (trpB and trpA) | -
Tryptophan synthase (indoleglycerol phosphate) | C'-(3-Indolyl)-glycerol 3-phosphate → Glyceraldehyde 3-phosphate + Indole | cytosol | 4.2.1.20 | trpA | -
Tryptophan synthase (indole) | Indole + L-Serine → H2O + L-Tryptophan | cytosol | 4.2.1.20 | GXM18_RS06620 or trpB or trpB | -
Phenylalanine transaminase | 2-Oxoglutarate + L-Phenylalanine ⇌ L-Glutamate + Phenylpyruvate | cytosol | 2.6.1.9 | GXM18_RS10550 or pdxR or hisC or GXM18_RS00580 or GXM18_RS02210 or pdxR | -
Tyrosine transaminase | 2-Oxoglutarate + L-Tyrosine ⇌ 3-(4-Hydroxyphenyl)pyruvate + L-Glutamate | cytosol | 2.6.1.1, 2.6.1.5, 2.6.1.57 | GXM18_RS10550 or hisC or GXM18_RS00580 or pdxR | -
Indolepyruvate ferredoxin oxidoreductase (hydroxyphenylpyvurate) | 3-(4-Hydroxyphenyl)pyruvate + CoA + Ferredoxin (oxidized form 4:2) ⇌ CO2 + H+ + 4 Hydroxyphenylacetyl CoA C29H42N7O18P3S + Ferredoxin (reduced form 4:2) | cytosol | - | (iorA and GXM18_RS19180) or (GXM18_RS23345 and vorB and GXM18_RS16780 and GXM18_RS14570) | -
Indolepyruvate ferredoxin oxidoreductase (phenylpyvurate) | CoA + Phenylpyruvate + Ferredoxin (oxidized form 4:2) ⇌ CO2 + H+ + Phenylacetyl-CoA + Ferredoxin (reduced form 4:2) | cytosol | - | (iorA and GXM18_RS19180) or (GXM18_RS23345 and vorB and GXM18_RS16780 and GXM18_RS14570) | -
Indolepyruvate ferredoxin oxidoreductase | CoA + Indolepyruvate + Ferredoxin (oxidized form 4:2) ⇌ CO2 + H+ + Ferredoxin (reduced form 4:2) + S-2-(indol-3-yl)acetyl-CoA | cytosol | - | (iorA and GXM18_RS19180) or (GXM18_RS23345 and vorB and GXM18_RS16780 and GXM18_RS14570) | -
Chorismate mutase | Chorismate → Prephenate | cytosol | 5.4.99.5 | GXM18_RS11065 or pheA or aroF | -
Prephenate dehydrogenase | NAD+ + Prephenate → 3-(4-Hydroxyphenyl)pyruvate + CO2 + NADH | cytosol | 1.3.1.12 | GXM18_RS04220 or aroA | -
Prephenate dehydratase | H+ + Prephenate → CO2 + H2O + Phenylpyruvate | cytosol | 4.2.1.91 | pheA | -
Indole 3 pyruvate decarboxylase | H+ + Indolepyruvate ⇌ CO2 + Indole 3 acetaldehyde | cytosol | 4.1.1.74 | - | -

Subsystem: Tyrosine, Tryptophan, and Phenylalanine Metabolism